Lysine metabolism in Campylobacter coli 80352
Subsystem of AGORA2 Campylobacter coli 80352, a genome-scale metabolic model of Campylobacter coli 80352, version 2.01. It holds 14 reactions and 16 genes.

- N2-Acetyl-L-aminoadipyl-delta-phosphate + NADPH => N2-Acetyl-L-aminoadipate semialdehyde + NADP+ + phosphate in the cytosol. Lysine biosynthesis AAA pathway 2/AcetylCoA to Lysine, encoded by CCO14_RS05930 or WP_002783302.1. MetaNetX MNXR22677.
- H2O + Lysopine + NADP+ <=> H+ + L-lysine + NADPH + Pyruvate in the cytosol. N2-(D-1-carboxylethyl)-L-lysine:NADP+ oxidoreductase (L-lysine-forming), encoded by CCO14_RS06880 or WP_002787902.1.
- H+ + L-lysine => 1,5-Diaminopentane + CO2 in the cytosol. lysine decarboxylase (EC 4.1.1.18), encoded by speA [WP_002776646.1] or CCO14_RS07245. MetaNetX MNXR3346.
- H2O + NAD+ + L-saccharopinate(1-) <=> 2-Oxoglutarate + H+ + L-lysine + NADH in the cytosol. N6-(L-1,3-Dicarboxypropyl)-L-lysine:NAD+ oxidoreductase (EC 1.5.1.7), encoded by WP_002787633.1. MetaNetX MNXR4761.
- 2-Oxoglutarate + N-Succinyl-LL-2,6-diaminoheptanedioate <=> L-glutamate + N-Succinyl-2-L-amino-6-oxoheptanedioate in the cytosol. succinyldiaminopimelate transaminase (EC 2.6.1.17), encoded by CCO14_RS05285. MetaNetX MNXR32377.
- H2O + NAD+ + L-saccharopinate(1-) <=> L-allysine + L-glutamate + H+ + NADH in the cytosol. N6-(L-1,3-Dicarboxypropyl)-L-lysine:NAD+ oxidoreductase, encoded by WP_002778575.1. MetaNetX MNXR70279.
- L-Aspartate 4-semialdehyde + Pyruvate => 2,3-Dihydrodipicolinate + 2 H2O + H+ in the cytosol. dihydrodipicolinate synthase (EC 4.3.3.7), no gene assigned. MetaNetX MNXR1557.
- 2,3-Dihydrodipicolinate + H+ + NADPH => NADP+ + 2,3,4,5-Tetrahydrodipicolinate in the cytosol. dihydrodipicolinate reductase (NADPH) (EC 1.3.1.26), no gene assigned. MetaNetX MNXR1556.
- H2O + Succinyl-CoA + 2,3,4,5-Tetrahydrodipicolinate => CoA + N-Succinyl-2-L-amino-6-oxoheptanedioate in the cytosol. tetrahydrodipicolinate succinylase (EC 2.3.1.117), encoded by CCO14_RS00550 or CCO14_RS00550. MetaNetX MNXR5036.
- L-2-Amino-6-oxopimelate => H2O + H+ + 2,3,4,5-Tetrahydrodipicolinate in the cytosol. L-2-Amino-6-oxopimelate conversion to 2,3,4,5-Tetrahydrodipicolinate (spontaneous), no gene assigned. MetaNetX MNXR15641.
- H2O + N-Succinyl-LL-2,6-diaminoheptanedioate => LL-2,6-Diaminoheptanedioate + Succinate in the cytosol. succinyl-diaminopimelate desuccinylase (EC 3.5.1.18), encoded by CCO14_RS05800. MetaNetX MNXR4792.
- LL-2,6-Diaminoheptanedioate <=> meso-2,6-Diaminoheptanedioate in the cytosol. diaminopimelate epimerase (EC 5.1.1.7), encoded by WP_002792038.1 or CCO14_RS06815. MetaNetX MNXR1432.
- meso-2,6-Diaminoheptanedioate + H+ => CO2 + L-lysine in the cytosol. diaminopimelate decarboxylase (EC 4.1.1.20), encoded by lysA [WP_002778164.1] or CCO14_RS06480. MetaNetX MNXR1430.
- 2-oxoadipate(2-) + NAD+ + Ammonium <=> 2-aminomuconate(2-) + H2O + H+ + NADH in the cytosol. rxn01421, encoded by FOC43_RS00105 [WP_002779346.1].

Genes: CCO14_RS05930, WP_002783302.1, CCO14_RS06880, WP_002787902.1, lysA, CCO14_RS06480, WP_002792038.1, CCO14_RS06815, speA, CCO14_RS07245, WP_002787633.1, WP_002778575.1, CCO14_RS05800, CCO14_RS05285, CCO14_RS00550, FOC43_RS00105